Fatty Acid Biosynthesis (SMP0437451)

Organism: Paraprevotella clara YIT 11840
Category: Metabolite Pathway / Metabolic
Propagated by homology from SMP0000919

Description
The fatty acid biosynthesis starts from acetyl-CoA reacting either with a holo-[acp] through a 3-oxoacyl-[acp] synthase 3 resulting in an acetyl-[acp] or react with hydrogen carbonate through an ATP driven acetyl-CoA carboxylase resulting in a malonyl-CoA. Malonyl-CoA reacts with a holo-acp] through a malonyl-CoA-ACP transacylase resulting in a malonyl-[acp]. This compound can react with a KASI protein resulting in an acetyl-[acp]. A malonyl-[acp] can also react with an acetyl-[acp] through KASI and KASII or with acetyl-CoA through a beta-ketoacyl-ACP synthase to produce an acetoacetyl-[acp]. An acetoacetyl-[acp] is also known as a 3-oxoacyl-[acp]. A 3-oxoacyl-[acp] is reduced through a NDPH mediated 3-oxoacyl-[acp] reductase resulting in a (3R)-3-hydroxyacyl-[acp] (R3 hydroxydecanoyl-[acp]) which can either join the fatty acid metabolism, be dehydrated by an 3R-hydroxymyristoyl-[acp] dehydratase to produce a trans-2-enoyl-[acp] or be dehydrated by a hydroxydecanoyl-[acp] to produce a trans-delta2 decenoyl-[acp]. Trans-2-enoyl-[acp] is reduced by a NADH driven enoyl-[acp] reductase resulting in a 2,3,4-saturated fatty acyl-[acp]. This product then reacts with malonyl-[acp] through KASI and KASII resulting in a holo-acyl carrier protein and a 3- oxoacyl-[acp]. Trans-delta2 decenoyl-[acp] reacts with a 3-hydroxydecanoyl-[acp] dehydrase producing a cis-delta 3-decenoyl-ACP. This product then reacts with KASI to produce a 3-oxo-cis-delta5-dodecenoyl-[acp], which in turn is reduced by a NADPH driven 3-oxoacyl-[acp] resulting in a 3R-hydroxy cis delta5-dodecenoyl-acp. This product is dehydrated by a (3R)-hydroxymyristoyl-[acp] dehydratase resulting in a trans-delta 3- cis-delta 5-dodecenoyl-[acp] which in turn is reduced by a NADH driven enoyl-[acp] reductase resulting in a cis-delta5-dodecenoyl-acp which becomes a metabolite of fatty acid metabolism